One subsystem of SRR9205972.asm1 (Gibbons-Lab/2021_microbiome_course_data), a genome-scale metabolic model of an organism or community that the file does not name: 46 reactions and 28 genes.
The model file names no subsystems; reactions are grouped by the subsystem or pathway that their identifiers have in BiGG, VMH, KEGG or MetaCyc, so a group may be only a fragment of its pathway.

1. 3-hydroxyacyl-[acyl-carrier-protein] dehydratase (n-C8:0), EC 2.3.1.-, 2.3.1.85, 2.3.1.86, 4.2.1.58, 4.2.1.59, 4.2.1.61
   (R)-3-Hydroxyoctanoyl-[acyl-carrier protein] -> H2O + Trans-Oct-2-enoyl-[acyl-carrier protein]  (cytosol)
   Genes: k141_33_10

2. Enoyl-[acyl-carrier-protein] reductase (NADH) (n-C8:0), EC 2.3.1.-
   H+ + NADH + Trans-Oct-2-enoyl-[acyl-carrier protein] -> NAD+ + Octanoyl-ACP (n-C8:0ACP)  (cytosol)
   Genes: k141_37_20

3. Fatty-acyl-ACP hydrolase, EC 3.1.2.21
   H2O + Octanoyl-ACP (n-C8:0ACP) -> Acyl carrier protein + H+ + Octanoate (n-C8:0)  (cytosol)

4. Acyl-[acyl-carrier-protein] synthetase  (n-C14:1), EC 6.2.1.20
   Acyl carrier protein + ATP + Tetradecenoate (n-C14:1) -> AMP + Diphosphate + Cis-tetradec-7-enoyl-[acyl-carrier protein] (n-C14:1)  (cytosol)
   Genes: k141_14_21 or k141_48_32

5. Acyl-[acyl-carrier-protein] synthetase  (n-C16:1)
   Acyl carrier protein + ATP + Hexadecenoate (n-C16:1) -> AMP + Cis-hexadec-9-enoyl-[acyl-carrier protein] (n-C16:1) + Diphosphate  (cytosol)
   Genes: k141_14_21 or k141_48_32

6. Acyl-[acyl-carrier-protein] synthetase  (n-C12:0), EC 6.2.1.
   Acyl carrier protein + ATP + Dodecanoate (n-C12:0) -> AMP + Dodecanoyl-ACP (n-C12:0ACP) + Diphosphate  (cytosol)
   Genes: k141_14_21 or k141_48_32

7. Acyl-[acyl-carrier-protein] synthetase  (n-C8:0), EC 6.2.1.
   Acyl carrier protein + ATP + Octanoate (n-C8:0) -> AMP + Octanoyl-ACP (n-C8:0ACP) + Diphosphate  (cytosol)
   Genes: k141_14_21 or k141_48_32

8. D-alanine-D-alanine ligase (reversible), EC 6.3.2.4
   2 D-Alanine + ATP <-> ADP + D-Alanyl-D-alanine + H+ + Phosphate  (cytosol)
   Genes: k141_53_163 or k141_69_101

9. UDP-N-acetylmuramoyl-L-alanyl-D-glutamyl-meso-2,6-diaminopimeloyl-D-alanyl-D-alanine synthetase, EC 6.3.2.10
   D-Alanyl-D-alanine + ATP + UDP-N-acetylmuramoyl-L-alanyl-D-gamma-glutamyl-meso-2,6-diaminopimelate -> ADP + H+ + Phosphate + UDP-N-acetylmuramoyl-L-alanyl-D-glutamyl-meso-2,6-diaminopimeloyl-D-alanyl-D-alanine  (cytosol)
   Genes: k141_19_17

10. Phospho-N-acetylmuramoyl-pentapeptide-transferase (meso-2,6-diaminopimelate), EC 2.7.8.13
   Undecaprenyl phosphate + UDP-N-acetylmuramoyl-L-alanyl-D-glutamyl-meso-2,6-diaminopimeloyl-D-alanyl-D-alanine -> Undecaprenyl-diphospho-N-acetylmuramoyl-L-alanyl-D-glutamyl-meso-2,6-diaminopimeloyl-D-alanyl-D-alanine + UMP  (cytosol)
   Genes: k141_63_59

11. UDP-N-acetylglucosamine-N-acetylmuramyl-(pentapeptide)pyrophosphoryl-undecaprenol N-acetylglucosamine transferase, EC 2.4.1.227
   UDP-N-acetyl-D-glucosamine + Undecaprenyl-diphospho-N-acetylmuramoyl-L-alanyl-D-glutamyl-meso-2,6-diaminopimeloyl-D-alanyl-D-alanine -> H+ + Undecaprenyl-diphospho-N-acetylmuramoyl-(N-acetylglucosamine)-L-ala-D-glu-meso-2,6-diaminopimeloyl-D-ala-D-ala + UDP  (cytosol)
   Genes: k141_69_41

12. Fatty-acid-CoA ligase (decanoate transport via vectoral Co-A coupling)
   ATP [cytosol] + CoA [cytosol] + Decanoate (n-C10:0) [periplasm] + H+ [periplasm] -> AMP [cytosol] + Decanoyl-CoA (n-C10:0CoA) [cytosol] + H+ [cytosol] + Diphosphate [cytosol]
   Genes: k141_32_116 or k141_3_50 or k141_48_32 or k141_53_73

13. Fatty-acid-CoA thioesterase (decanoate), EC 3.1.2.2
   Decanoyl-CoA (n-C10:0CoA) + H2O -> CoA + Decanoate (n-C10:0) + H+  (cytosol)

14. Fatty-acid-CoA ligase (dodecanoate transport via vectoral Co-A coupling)
   ATP [cytosol] + CoA [cytosol] + Dodecanoate (n-C12:0) [periplasm] + H+ [periplasm] -> AMP [cytosol] + Dodecanoyl-CoA (n-C12:0CoA) [cytosol] + H+ [cytosol] + Diphosphate [cytosol]
   Genes: k141_32_116 or k141_3_50 or k141_48_32 or k141_53_73

15. Fatty-acid-CoA thioesterase (dodecanoate), EC 3.1.2.2
   Dodecanoyl-CoA (n-C12:0CoA) + H2O -> CoA + Dodecanoate (n-C12:0) + H+  (cytosol)

16. Fatty-acid-CoA ligase (tetradecanoate transport via vectoral Co-A coupling)
   ATP [cytosol] + CoA [cytosol] + H+ [periplasm] + Tetradecanoate (n-C14:0) [periplasm] -> AMP [cytosol] + H+ [cytosol] + Diphosphate [cytosol] + Tetradecanoyl-CoA (n-C14:0CoA) [cytosol]
   Genes: k141_32_116 or k141_3_50 or k141_48_32 or k141_53_73

17. Fatty-acid-CoA thioesterase (tetradecanoate), EC 3.1.2.2
   H2O + Tetradecanoyl-CoA (n-C14:0CoA) -> CoA + H+ + Tetradecanoate (n-C14:0)  (cytosol)

18. Fatty-acid-CoA ligase (tetradecenoate transport via vectoral Co-A coupling)
   ATP [cytosol] + CoA [cytosol] + H+ [periplasm] + Tetradecenoate (n-C14:1) [periplasm] -> AMP [cytosol] + H+ [cytosol] + Diphosphate [cytosol] + Tetradecenoyl-CoA (n-C14:1CoA) [cytosol]
   Genes: k141_32_116 or k141_3_50 or k141_48_32 or k141_53_73

19. Fatty-acid-CoA thioesterase (tetradecenoate)
   H2O + Tetradecenoyl-CoA (n-C14:1CoA) -> CoA + H+ + Tetradecenoate (n-C14:1)  (cytosol)

20. Fatty-acid-CoA ligase (hexadecanoate transport via vectoral Co-A coupling)
   ATP [cytosol] + CoA [cytosol] + H+ [periplasm] + Hexadecanoate (n-C16:0) [periplasm] -> AMP [cytosol] + H+ [cytosol] + Palmitoyl-CoA (n-C16:0CoA) [cytosol] + Diphosphate [cytosol]
   Genes: k141_32_116 or k141_3_50 or k141_48_32 or k141_53_73

21. Fatty-acid-CoA thioesterase (hexadecanoate), EC 3.1.2.2, 3.1.2.22
   H2O + Palmitoyl-CoA (n-C16:0CoA) -> CoA + H+ + Hexadecanoate (n-C16:0)  (cytosol)

22. Fatty-acid-CoA ligase (hexadecenoate transport via vectoral Co-A coupling)
   ATP [cytosol] + CoA [cytosol] + H+ [periplasm] + Hexadecenoate (n-C16:1) [periplasm] -> AMP [cytosol] + H+ [cytosol] + Hexadecenoyl-CoA (n-C16:1CoA) [cytosol] + Diphosphate [cytosol]
   Genes: k141_32_116 or k141_3_50 or k141_48_32 or k141_53_73

23. Fatty-acid-CoA thioesterase (hexadecenoate)
   H2O + Hexadecenoyl-CoA (n-C16:1CoA) -> CoA + H+ + Hexadecenoate (n-C16:1)  (cytosol)

24. Fatty-acid-CoA ligase (octadecanoate transport via vectoral Co-A coupling)
   ATP [cytosol] + CoA [cytosol] + H+ [periplasm] + Octadecanoate (n-C18:0) [periplasm] -> AMP [cytosol] + H+ [cytosol] + Diphosphate [cytosol] + Stearoyl-CoA (n-C18:0CoA) [cytosol]
   Genes: k141_32_116 or k141_3_50 or k141_48_32 or k141_53_73

25. Fatty-acid-CoA thioesterase (octadecanoate), EC 3.1.2.2
   H2O + Stearoyl-CoA (n-C18:0CoA) -> CoA + H+ + Octadecanoate (n-C18:0)  (cytosol)

26. Fatty-acid-CoA ligase (octadecenoate transport via vectoral Co-A coupling)
   ATP [cytosol] + CoA [cytosol] + H+ [periplasm] + Octadecenoate (n-C18:1) [periplasm] -> AMP [cytosol] + H+ [cytosol] + Octadecenoyl-CoA (n-C18:1CoA) [cytosol] + Diphosphate [cytosol]
   Genes: k141_32_116 or k141_3_50 or k141_48_32 or k141_53_73

27. Fatty-acid-CoA thioesterase (octadecenoate)
   H2O + Octadecenoyl-CoA (n-C18:1CoA) -> CoA + H+ + Octadecenoate (n-C18:1)  (cytosol)

28. Fatty-acid-CoA ligase (hexanoate transport via vectoral Co-A coupling)
   ATP [cytosol] + CoA [cytosol] + H+ [periplasm] + Hexanoate (n-C6:0) [periplasm] -> AMP [cytosol] + H+ [cytosol] + Hexanoyl-CoA (n-C6:0CoA) [cytosol] + Diphosphate [cytosol]
   Genes: k141_32_116 or k141_3_50 or k141_48_32 or k141_53_73

29. Fatty-acid-CoA thioesterase (hexanoate)
   H2O + Hexanoyl-CoA (n-C6:0CoA) -> CoA + H+ + Hexanoate (n-C6:0)  (cytosol)

30. Fatty-acid-CoA ligase (octanoate transport via vectoral Co-A coupling)
   ATP [cytosol] + CoA [cytosol] + H+ [periplasm] + Octanoate (n-C8:0) [periplasm] -> AMP [cytosol] + H+ [cytosol] + Octanoyl-CoA (n-C8:0CoA) [cytosol] + Diphosphate [cytosol]
   Genes: k141_32_116 or k141_3_50 or k141_48_32 or k141_53_73

31. Fatty-acid-CoA thioesterase (octanoate)
   H2O + Octanoyl-CoA (n-C8:0CoA) -> CoA + H+ + Octanoate (n-C8:0)  (cytosol)

32. Glucosamine-1-phosphate N-acetyltransferase, EC 2.3.1.157, 2.3.1.4
   Acetyl-CoA + D-Glucosamine 1-phosphate -> N-Acetyl-D-glucosamine 1-phosphate + CoA + H+  (cytosol)
   Genes: k141_46_7

33. UDP-N-acetylglucosamine diphosphorylase, EC 2.7.7.23
   N-Acetyl-D-glucosamine 1-phosphate + H+ + UTP -> Diphosphate + UDP-N-acetyl-D-glucosamine  (cytosol)
   Genes: k141_46_7

34. UDP-N-acetylglucosamine 1-carboxyvinyltransferase, EC 2.5.1.7
   Phosphoenolpyruvate + UDP-N-acetyl-D-glucosamine -> Phosphate + UDP-N-acetyl-3-O-(1-carboxyvinyl)-D-glucosamine  (cytosol)
   Genes: k141_54_99

35. UDP-N-acetylenolpyruvoylglucosamine reductase, EC 1.3.1.98
   H+ + NADPH + UDP-N-acetyl-3-O-(1-carboxyvinyl)-D-glucosamine -> NADP+ + UDP-N-acetylmuramate  (cytosol)
   Genes: k141_64_128

36. UDP-N-acetylmuramoyl-L-alanine synthetase, EC 6.3.2.8
   L-Alanine + ATP + UDP-N-acetylmuramate -> ADP + H+ + Phosphate + UDP-N-acetylmuramoyl-L-alanine  (cytosol)
   Genes: k141_69_42

37. UDP-N-acetylmuramoyl-L-alanyl-D-glutamate synthetase, EC 6.3.2.9
   ATP + D-Glutamate + UDP-N-acetylmuramoyl-L-alanine -> ADP + H+ + Phosphate + UDP-N-acetylmuramoyl-L-alanyl-D-glutamate  (cytosol)
   Genes: k141_63_60

38. UDP-N-acetylmuramoyl-L-alanyl-D-glutamyl-meso-2,6-diaminopimelate synthetase, EC 6.3.2.13
   Meso-2,6-Diaminoheptanedioate + ATP + UDP-N-acetylmuramoyl-L-alanyl-D-glutamate -> ADP + H+ + Phosphate + UDP-N-acetylmuramoyl-L-alanyl-D-gamma-glutamyl-meso-2,6-diaminopimelate  (cytosol)
   Genes: k141_63_58

39. UTP-glucose-1-phosphate uridylyltransferase (irreversible), EC 2.7.7.64, 2.7.7.9
   D-Glucose 1-phosphate + H+ + UTP -> Diphosphate + UDPglucose  (cytosol)
   Genes: k141_61_1

40. Glutamine-fructose-6-phosphate transaminase, EC 2.6.1.16
   D-Fructose 6-phosphate + L-Glutamine -> D-Glucosamine 6-phosphate + L-Glutamate  (cytosol)
   Genes: k141_53_18

41. Phosphoglucosamine mutase, EC 5.4.2.10
   D-Glucosamine 1-phosphate <-> D-Glucosamine 6-phosphate  (cytosol)
   Genes: k141_53_187 or k141_53_22

42. Glutamate racemase, EC 5.1.1.3
   D-Glutamate <-> L-Glutamate  (cytosol)
   Genes: k141_46_173

43. Mannose-1-phosphate guanylyltransferase (GDP), EC 2.7.7.22
   GDP + H+ + D-Mannose 1-phosphate -> GDP-D-mannose + Phosphate  (cytosol)
   Genes: k141_19_15 or k141_61_1

44. Myo-inositol 1-phosphatase, EC 3.1.3.25
   H2O + 1D-myo-Inositol 1-phosphate -> Myo-Inositol + Phosphate  (cytosol)
   Genes: k141_13_34 or k141_53_19

45. Undecaprenyl-diphosphatase
   H2O + Undecaprenyl diphosphate -> H+ + Phosphate + Undecaprenyl phosphate  (cytosol)
   Genes: k141_69_161 or k141_69_56

46. Undecaprenyl-diphosphatase (periplasm)
   H2O + Undecaprenyl diphosphate -> H+ + Phosphate + Undecaprenyl phosphate  (extracellular space)
   Genes: k141_69_56

Genes: k141_33_10, k141_14_21, k141_48_32, k141_53_163, k141_69_101, k141_37_20, k141_32_116, k141_3_50, k141_53_73, k141_46_7, k141_61_1, k141_53_18, k141_46_173, k141_19_15, k141_13_34, k141_53_19, k141_63_59, k141_53_187, k141_53_22, k141_63_58, k141_54_99, k141_69_41, k141_63_60, k141_69_42, k141_64_128, k141_69_161, k141_69_56, k141_19_17

Subsystem: Cell Envelope Biosynthesis